Organism: Escherichia coli (strain SE11)
Category: Metabolite Pathway / Metabolic
Propagated by homology from SMP0641461

Summary:
Phospholipids are membrane components in E. coli. The major phospholipids of E. coli are phosphatidylethanolamine, phosphatidylglycerol, and cardiolipin. All phospholipids contain sn-glycerol-3-phosphate esterified with fatty acids at the sn-1 and sn-2 positions. The reaction starts from a glycerone phosphate (dihydroxyacetone phosphate) produced in glycolysis. The glycerone phosphate is transformed into an sn-glycerol 3-phosphate (glycerol 3 phosphate) by NADPH-driven glycerol-3-phosphate dehydrogenase. sn-Glycerol 3-phosphate is transformed to a 1-acyl-sn-glycerol 3-phosphate (lysophosphatidic acid). This can be achieved by an sn-glycerol-3-phosphate acyltransferase that interacts either with a long-chain acyl-CoA or with an acyl-[acp]. The 1-acyl-sn-glycerol 3-phosphate is transformed into a 1,2-diacyl-sn-glycerol 3-phosphate (phosphatidic acid) through a 1-acylglycerol-3-phosphate O-acyltransferase. This compound is then converted into a CPD-diacylglycerol through a CTP phosphatidate cytididyltransferase. CPD-diacylglycerol can be transformed either into an L-1-phosphatidylserine or an L-1-phosphatidylglycerol-phosphate through a phosphatidylserine synthase or a phosphatidylglycerophosphate synthase, respectively. The L-1-phosphatidylserine transforms into L-1-phosphatidylethanolamine through a phosphatidylserine decarboxylase. On the other hand, L-1-phosphatidylglycerol-phosphate gets transformed into an L-1-phosphatidyl-glycerol through a phosphatidylglycerophosphatase. These 2 products combine to produce a cardiolipin and an ethanolamine. The L-1 phosphatidyl-glycerol can also interact with cardiolipin synthase resulting in a glycerol and a cardiolipin.

Pathway: Cardiolipin Biosynthesis CL(16:1(9Z)/16:0/14:0/16:1(9Z)) (SMP0670309)